Urea cycle in Escherichia coli PA2
Subsystem of AGORA2 Escherichia coli PA2, a genome-scale metabolic model of Escherichia coli PA2, version 2.01. It holds 7 reactions and 10 genes.

1. N-acetylglutamate synthase, EC 2.3.1.1
   Acetyl-CoA + L-glutamate → N-acetyl-L-glutamate(2-) + Coenzyme A + proton  (cytosol)
   Genes: 1005487.3.3604_1.peg
   MetaNetX MNXR30582

2. Acetylornithine deacetylase, reversible, EC 3.5.1.14, 3.5.1.16
   N(2)-acetyl-L-ornithine + Water ⇌ Acetate + Ornithine  (cytosol)
   Genes: 1005487.3.1882.peg or 1005487.3.2277_10.peg or 1005487.3.3436.peg or 1005487.3.4149.peg
   MetaNetX MNXR30607

3. ornithine carbamoyltransferase, EC 2.1.3.3
   Carbamoyl phosphate + Ornithine ⇌ L-citrulline + proton + hydrogenphosphate  (cytosol)
   Genes: 1005487.3.5141_21.peg
   MetaNetX MNXR51003

4. Ornithine Decarboxylase, EC 4.1.1.17
   proton + Ornithine → Carbon dioxide + Putrescine  (cytosol)
   Genes: ECPA2_RS19975 or ECPA2_RS06970
   Rhea 22967; KEGG R00670; MetaNetX MNXR102209

5. Spermidine Synthase, EC 2.5.1.16
   S-Adenosylmethioninamine + Putrescine → 5-Methylthioadenosine + proton + Spermidine  (cytosol)
   Genes: ECPA2_RS22880
   KEGG R01920; MetaNetX MNXR95860

6. N-acetyl-g-glutamyl-phosphate reductase, EC 1.2.1.38
   2-acetamido-5-oxopentanoate + Nicotinamide adenine dinucleotide phosphate + hydrogenphosphate ⇌ N-acetyl-L-gamma-glutamyl phosphate(3-) + proton + Nicotinamide adenine dinucleotide phosphate - reduced  (cytosol)
   Genes: 1005487.3.4101.peg
   MetaNetX MNXR571

7. L-Glutamate 5-Semialdehyde Dehydratase (Spontaneous)
   L-Glutamate 5-semialdehyde → 1-Pyrroline-5-carboxylate + Water + proton  (cytosol)
   Rhea 28237; KEGG R03314; MetaNetX MNXR99897